One subsystem of RECON1 (zakandrewking/Theseus), a genome-scale metabolic model of Homo sapiens: 108 reactions and 36 genes.

1. farnesyltranstransferase (trans,trans,cis-geranylgeranyl diphosphate-generating), EC 2.5.1.-
   Farnesyl diphosphate + Isopentenyl diphosphate => Diphosphate + trans,trans,cis-Geranylgeranyl diphosphate  (cytosol)

2. geranylgeranyltransferase (liver)
   17.6 Isopentenyl diphosphate + trans,trans,cis-Geranylgeranyl diphosphate => 0.1 Dehydrodolichol diphosphate, human liver homolog + 17.6 Diphosphate  (cytosol)

3. dehydrodolichol diphosphate phosphatase (liver)
   0.1 Dehydrodolichol diphosphate, human liver homolog + H2O => 0.1 Dehydrodolichol phosphate, human liver homolog + H+ + Phosphate  (cytosol)

4. dehydrodolichol phosphate phosphatase (liver)
   0.1 Dehydrodolichol phosphate, human liver homolog + H2O => 0.1 Dehydrodolichol, human liver homolog + Phosphate  (cytosol)

5. dehydrodolichol reductase (liver)
   0.1 Dehydrodolichol, human liver homolog + H+ + NADPH => 0.1 Dolichol, human liver homolog + NADP+  (cytosol)

6. dolichol diffusion, human (liver)
   0.1 Dolichol, human liver homolog [endoplasmic reticulum] <=> 0.1 Dolichol, human liver homolog [cytosol]

7. Dolichol kinase, human (liver)
   CTP + 0.1 Dolichol, human liver homolog => CDP + 0.1 Dolichol phosphate, human liver homolog + H+  (cytosol)

8. Dolichyl-phosphate D-mannosyltransferase (liver)
   0.1 Dolichol phosphate, human liver homolog + GDP-D-mannose => 0.1 Dolichyl phosphate D-mannose, human liver homolog + GDP  (cytosol)
   Genes: (DPM3 and DPM1 and DPM2) or (DPM3 and DPM1 and DPM2) or (DPM3 and DPM1 and DPM2) or (DPM3 and DPM1 and DPM2)

9. dolichol-phosphate mannose flippase (liver)
   0.1 Dolichyl phosphate D-mannose, human liver homolog [cytosol] => 0.1 Dolichyl phosphate D-mannose, human liver homolog [endoplasmic reticulum]

10. dolichyl-phosphate-mannose-glycolipid alpha-mannosyltransferase (liver)
   0.1 Dolichyl phosphate D-mannose, human liver homolog + 0.1 (alpha-D-Mannosyl)4-beta-D-mannosyl-diacetylchitobiosyldiphosphodolichol, human liver homolog => 0.1 Dolichol phosphate, human liver homolog + H+ + 0.1 (alpha-D-Mannosyl)5-beta-D-mannosyl-diacetylchitobiosyldiphosphodolichol, human liver homolog  (endoplasmic reticulum)
   Genes: ALG3 or ALG3 or ALG3 or ALG3

11. Dolichol-phosphate phosphohydrolase, human (liver)
   0.1 Dolichol phosphate, human liver homolog + H2O => 0.1 Dolichol, human liver homolog + Phosphate  (endoplasmic reticulum)

12. dolichol phosphate flippase (liver)
   0.1 Dolichol phosphate, human liver homolog [endoplasmic reticulum] => 0.1 Dolichol phosphate, human liver homolog [cytosol]

13. UDP-GlcNAc:dolichol-phosphate GlcNAc phosphotransferase (liver)
   0.1 Dolichol phosphate, human liver homolog + UDP-N-acetyl-D-glucosamine => 0.1 N-Acetyl-D-glucosaminyldiphosphodolichol, human liver homolog + UMP  (cytosol)
   Genes: DPAGT1 or DPAGT1

14. UDP-GlcNAc:N-acetyl-D-glucosaminyl diphosphodolichol N-acetyl-D-glucosaminyltransferase (liver)
   0.1 N-Acetyl-D-glucosaminyldiphosphodolichol, human liver homolog + UDP-N-acetyl-D-glucosamine => 0.1 N,N'-Diacetylchitobiosyldiphosphodolichol, human liver homolog + H+ + UDP  (cytosol)

15. GDPmannose:chitobiosyldiphosphodolichol beta-D-mannosyltransferase (liver)
   0.1 N,N'-Diacetylchitobiosyldiphosphodolichol, human liver homolog + GDP-D-mannose => GDP + H+ + 0.1 beta-D-Mannosyldiacetylchitobiosyldiphosphodolichol, human liver homolog  (cytosol)
   Genes: ALG1

16. Glycolipid 1,3-alpha-D-mannosyltransferase (liver)
   GDP-D-mannose + 0.1 beta-D-Mannosyldiacetylchitobiosyldiphosphodolichol, human liver homolog => GDP + H+ + 0.1 alpha-D-mannosyl-beta-D-mannosyl-diacylchitobiosyldiphosphodolichol, human liver homolog  (cytosol)
   Genes: ALG2 or ALG2

17. Glycolipid 1,6-alpha-D-mannosyltransferase (liver)
   GDP-D-mannose + 0.1 alpha-D-mannosyl-beta-D-mannosyl-diacylchitobiosyldiphosphodolichol, human liver homolog => GDP + H+ + 0.1 (alpha-D-mannosyl)2-beta-D-mannosyl-diacetylchitobiosyldiphosphodolichol, human liver homolog  (cytosol)

18. Glycolipid 1,2-alpha-D-mannosyltransferase (liver)
   GDP-D-mannose + 0.1 (alpha-D-mannosyl)2-beta-D-mannosyl-diacetylchitobiosyldiphosphodolichol, human liver homolog => GDP + H+ + 0.1 (alpha-D-mannosyl)3-beta-D-mannosyl-diacetylchitodiphosphodolichol, human liver homolog  (cytosol)

19. Glycolipid 1,2-alpha-D-mannosyltransferase (liver)
   GDP-D-mannose + 0.1 (alpha-D-mannosyl)3-beta-D-mannosyl-diacetylchitodiphosphodolichol, human liver homolog => GDP + H+ + 0.1 (alpha-D-Mannosyl)4-beta-D-mannosyl-diacetylchitobiosyldiphosphodolichol, human liver homolog  (cytosol)

20. m4mpdol flippase
   (alpha-D-Mannosyl)4-beta-D-mannosyl-diacetylchitobiosyldiphosphodolichol, human liver homolog [cytosol] => (alpha-D-Mannosyl)4-beta-D-mannosyl-diacetylchitobiosyldiphosphodolichol, human liver homolog [endoplasmic reticulum]

21. UDPglucose:dolichyl-phosphate beta-D-glucosyltransferase (liver)
   0.1 Dolichol phosphate, human liver homolog + UDPglucose => 0.1 Dolichyl beta-D-glucosyl phosphate, human liver homolog + UDP  (cytosol)
   Genes: ALG5

22. Dolichyl beta-D-glucosyl phosphate flippase (liver)
   0.1 Dolichyl beta-D-glucosyl phosphate, human liver homolog [cytosol] => 0.1 Dolichyl beta-D-glucosyl phosphate, human liver homolog [endoplasmic reticulum]

23. Dolichyl-beta-D-glucosyl-phosphate dolichylphosphohydrolase (liver)
   0.1 Dolichyl beta-D-glucosyl phosphate, human liver homolog + H2O => 0.1 Dolichol phosphate, human liver homolog + D-Glucose + H+  (endoplasmic reticulum)

24. dolichyl-phosphate-glucose-glycolipid alpha-glucosyltransferase (liver)
   0.1 Dolichyl beta-D-glucosyl phosphate, human liver homolog + 0.1 (alpha-D-Mannosyl)8-beta-D-mannosyl-diacetylchitobiosyldiphosphodolichol, human liver homolog => 0.1 Dolichol phosphate, human liver homolog + 0.1 alpha-D-Glucosyl-(alpha-D-mannosyl)8-beta-D-mannosyl-diacetylchitobiosyldiphosphodolichol, human liver homolog + H+  (endoplasmic reticulum)
   Genes: ALG6

25. dolichyl-phosphate-glucose-glycolipid alpha-glucosyltransferase (liver)
   0.1 Dolichyl beta-D-glucosyl phosphate, human liver homolog + 0.1 alpha-D-Glucosyl-(alpha-D-mannosyl)8-beta-D-mannosyl-diacetylchitobiosyldiphosphodolichol, human liver homolog => 0.1 Dolichol phosphate, human liver homolog + 0.1 (alpha-D-Glucosyl)2-(alpha-D-mannosyl)8-beta-D-mannosyl-diacetylchitobiosyldiphosphodolichol, human liver homolog + H+  (endoplasmic reticulum)
   Genes: ALG8 or ALG8 or ALG8

26. dolichyl-phosphate-glucose-glycolipid alpha-glucosyltransferase (liver)
   0.1 Dolichyl beta-D-glucosyl phosphate, human liver homolog + 0.1 (alpha-D-Glucosyl)2-(alpha-D-mannosyl)8-beta-D-mannosyl-diacetylchitobiosyldiphosphodolichol, human liver homolog => 0.1 Dolichol phosphate, human liver homolog + 0.1 (alpha-D-Glucosyl)3-(alpha-D-mannosyl)8-beta-D-mannosyl-diacetylchitobiosyldiphosphodolichol, human liver homolog + H+  (endoplasmic reticulum)
   Genes: ALG10

27. Dolichyl-diphosphooligosaccharide:protein-L-asparagine oligopolysaccharidotransferase (liver)
   protein-linked asparagine residue (N-glycosylation site) + 0.1 (alpha-D-Glucosyl)3-(alpha-D-mannosyl)8-beta-D-mannosyl-diacetylchitobiosyldiphosphodolichol, human liver homolog => 0.1 Dolichol diphosphate, human liver homolog + (alpha-D-Glucosyl)3-(alpha-D-mannosyl)8-beta-D-mannosyl-diacetylchitobiosyl-L-asparagine (protein) + H+  (endoplasmic reticulum)
   Genes: DAD1 and DDOST and RPN1 and RPN2

28. Dolichyl-diphosphate phosphohydrolase, human (liver)
   0.1 Dolichol diphosphate, human liver homolog + H2O => 0.1 Dolichol phosphate, human liver homolog + H+ + Phosphate  (endoplasmic reticulum)
   Genes: DOLPP1

29. g3m8masn transport from endoplasmic reticulum to Golgi apparatus
   (alpha-D-Glucosyl)3-(alpha-D-mannosyl)8-beta-D-mannosyl-diacetylchitobiosyl-L-asparagine (protein) [endoplasmic reticulum] => (alpha-D-Glucosyl)3-(alpha-D-mannosyl)8-beta-D-mannosyl-diacetylchitobiosyl-L-asparagine (protein) [Golgi apparatus]

30. Endomannosidase (glc3man-producing), Golgi apparatus
   (alpha-D-Glucosyl)3-(alpha-D-mannosyl)8-beta-D-mannosyl-diacetylchitobiosyl-L-asparagine (protein) + H2O => glucose-1,2-(2)[glucose-1,3]-mannose oligosaccharide + (alpha-D-mannosyl)7-beta-D-mannosyl-diacetylchitobiosyl-L-asparagine, isoform A (protein)  (Golgi apparatus)

31. mannosyl-oligosaccharide 1,2-alpha-mannosidase, Golgi apparatus
   H2O + (alpha-D-mannosyl)7-beta-D-mannosyl-diacetylchitobiosyl-L-asparagine, isoform A (protein) => (alpha-D-mannosyl)6-beta-D-mannosyl-diacetylchitobiosyl-L-asparagine (protein) + D-Mannose  (Golgi apparatus)
   Genes: MAN1C1

32. mannosyl-oligosaccharide 1,2-alpha-mannosidase, Golgi apparatus
   H2O + (alpha-D-mannosyl)6-beta-D-mannosyl-diacetylchitobiosyl-L-asparagine (protein) => (alpha-D-mannosyl)5-beta-D-mannosyl-diacetylchitobiosyl-L-asparagine (protein) + D-Mannose  (Golgi apparatus)
   Genes: MAN1C1

33. mannosyl-oligosaccharide 1,2-alpha-mannosidase, Golgi apparatus
   H2O + (alpha-D-mannosyl)5-beta-D-mannosyl-diacetylchitobiosyl-L-asparagine (protein) => (alpha-D-mannosyl)4-beta-D-mannosyl-diacetylchitobiosyl-L-asparagine (protein) + D-Mannose  (Golgi apparatus)
   Genes: MAN1A1 or MAN1A2 or MAN1C1

34. alpha-1,3-mannosyl-glycoprotein 2-beta-N-acetylglucosaminyltransferase
   (alpha-D-mannosyl)4-beta-D-mannosyl-diacetylchitobiosyl-L-asparagine (protein) + UDP-N-acetyl-D-glucosamine => H+ + (N-acetyl-D-glucosaminyl-(alpha-D-mannosyl)4-beta-D-mannosyl-diacetylchitobiosyl)-L-asparagine (protein) + UDP  (Golgi apparatus)
   Genes: MGAT1

35. mannosyl-oligosaccharide 1,3-1,6-alpha-mannosidase
   2 H2O + (N-acetyl-D-glucosaminyl-(alpha-D-mannosyl)4-beta-D-mannosyl-diacetylchitobiosyl)-L-asparagine (protein) => 2 D-Mannose + (N-acetyl-D-glucosaminyl-(alpha-D-mannosyl)2-beta-D-mannosyl-diacetylchitobiosyl)-L-asparagine (protein)  (Golgi apparatus)
   Genes: MAN2A1 or MAN2A2

36. alpha-1,6-mannosyl-glycoprotein 2-beta-N-acetylglucosaminyltransferase
   (N-acetyl-D-glucosaminyl-(alpha-D-mannosyl)2-beta-D-mannosyl-diacetylchitobiosyl)-L-asparagine (protein) + UDP-N-acetyl-D-glucosamine => H+ + ((N-acetyl-D-glucosaminyl)2-(alpha-D-mannosyl)2-beta-D-mannosyl-diacetylchitobiosyl)-L-asparagine (protein) + UDP  (Golgi apparatus)
   Genes: MGAT2

37. glycoprotein 6-alpha-L-fucosyltransferase
   GDP-L-fucose + ((N-acetyl-D-glucosaminyl)2-(alpha-D-mannosyl)2-beta-D-mannosyl-diacetylchitobiosyl)-L-asparagine (protein) => N4-{N-Acetyl-beta-D-glucosaminyl-(1,2)-alpha-D-mannosyl-(1,3)-[N-acetyl-beta-D-glucosaminyl-(1,2)-alpha-D-mannosyl-(1,6)]-beta-D-mannosyl-(1,4)-N-acetyl-beta-D-glucosaminyl-(1,4)-[alpha-L-fucosyl-(1,6)]-N-acetyl-beta-D-glucosaminyl}asparagine + GDP + H+  (Golgi apparatus)
   Genes: FUT8 or FUT8 or FUT8 or FUT8 or FUT8

38. beta-N-acetylglucosaminylglycopeptide beta-1,4-galactosyltransferase
   N4-{N-Acetyl-beta-D-glucosaminyl-(1,2)-alpha-D-mannosyl-(1,3)-[N-acetyl-beta-D-glucosaminyl-(1,2)-alpha-D-mannosyl-(1,6)]-beta-D-mannosyl-(1,4)-N-acetyl-beta-D-glucosaminyl-(1,4)-[alpha-L-fucosyl-(1,6)]-N-acetyl-beta-D-glucosaminyl}asparagine + 2 UDPgalactose => 2 H+ + {[galactosyl-(1,4)-N-Acetyl-glucosaminyl-(1,2)-mannosyl-(1,3)-],[N-acetyl-glucosaminyl-(1,2)-mannosyl-(1,6)-]mannosyl-(1,4)-N-acetyl-glucosaminyl-(1,4)-[fucosyl-(1,6)]-N-acetyl-glucosaminyl}asparagine + 2 UDP  (Golgi apparatus)
   Genes: B4GALT1 or B4GALT3 or B4GALT2 or B4GALT5 or B4GALT2

39. beta-galactoside alpha-2,6-sialyltransferase
   2 CMP-N-acetylneuraminate + {[galactosyl-(1,4)-N-Acetyl-glucosaminyl-(1,2)-mannosyl-(1,3)-],[N-acetyl-glucosaminyl-(1,2)-mannosyl-(1,6)-]mannosyl-(1,4)-N-acetyl-glucosaminyl-(1,4)-[fucosyl-(1,6)]-N-acetyl-glucosaminyl}asparagine => 2 CMP + 2 H+ + PA6  (Golgi apparatus)
   Genes: ST6GAL1 or ST6GAL1 or ST6GAL1

40. alpha-1,3-mannosyl-glycoprotein 4-beta-N-acetylglucosaminyltransferase
   ((N-acetyl-D-glucosaminyl)2-(alpha-D-mannosyl)2-beta-D-mannosyl-diacetylchitobiosyl)-L-asparagine (protein) + UDP-N-acetyl-D-glucosamine => H+ + ((N-acetyl-D-glucosaminyl)3-(alpha-D-mannosyl)2-beta-D-mannosyl-diacetylchitobiosyl)-L-asparagine (protein) + UDP  (Golgi apparatus)
   Genes: MGAT4A or MGAT4B or MGAT4B

41. alpha-1,6-mannosyl-glycoprotein 6-beta-N-acetylglucosaminyltransferase
   ((N-acetyl-D-glucosaminyl)3-(alpha-D-mannosyl)2-beta-D-mannosyl-diacetylchitobiosyl)-L-asparagine (protein) + UDP-N-acetyl-D-glucosamine => H+ + ((N-acetyl-D-glucosaminyl)4-(alpha-D-mannosyl)2-beta-D-mannosyl-diacetylchitobiosyl)-L-asparagine (protein) + UDP  (Golgi apparatus)
   Genes: MGAT5

42. alpha-1,6-mannosyl-glycoprotein 4-beta-N-acetylglucosaminyltransferase
   ((N-acetyl-D-glucosaminyl)4-(alpha-D-mannosyl)2-beta-D-mannosyl-diacetylchitobiosyl)-L-asparagine (protein) + UDP-N-acetyl-D-glucosamine => H+ + ((N-acetyl-D-glucosaminyl)5-(alpha-D-mannosyl)2-beta-D-mannosyl-diacetylchitobiosyl)-L-asparagine (protein) + UDP  (Golgi apparatus)

43. beta-1,4-mannosyl-glycoprotein 4-beta-N-acetylglucosaminyltransferase
   ((N-acetyl-D-glucosaminyl)2-(alpha-D-mannosyl)2-beta-D-mannosyl-diacetylchitobiosyl)-L-asparagine (protein) + UDP-N-acetyl-D-glucosamine => H+ + N-Acetyl-beta-D-glucosaminyl-1,2-alpha-D-mannosyl-1,3-(N-acetyl-beta-D-glucosaminyl-1,2-alpha-D-mannosyl-1,6)-(N-acetyl-beta-D-glucosaminyl-1,4)-beta-D-mannosyl-1,4-N-acetyl-beta-D-glucosaminyl-R + UDP  (Golgi apparatus)
   Genes: MGAT3

44. mannosyl-oligosaccharide 1,2-alpha-mannosidase, Golgi apparatus
   H2O + (alpha-D-mannosyl)7-beta-D-mannosyl-diacetylchitobiosyl-L-asparagine, isoform A (protein) => (alpha-D-mannosyl)6-beta-D-mannosyl-diacetylchitobiosyl-L-asparagine (protein) + D-Mannose  (Golgi apparatus)
   Genes: MAN1A1 or MAN1A2 or MAN1C1

45. mannosyl-oligosaccharide 1,2-alpha-mannosidase, Golgi apparatus
   H2O + (alpha-D-mannosyl)6-beta-D-mannosyl-diacetylchitobiosyl-L-asparagine (protein) => (alpha-D-mannosyl)5-beta-D-mannosyl-diacetylchitobiosyl-L-asparagine (protein) + D-Mannose  (Golgi apparatus)
   Genes: MAN1A1 or MAN1A2 or MAN1C1

46. mannosyl-oligosaccharide glucosidase, endoplasmic reticulum
   (alpha-D-Glucosyl)3-(alpha-D-mannosyl)8-beta-D-mannosyl-diacetylchitobiosyl-L-asparagine (protein) + H2O => (alpha-D-Glucosyl)2-(alpha-D-mannosyl)8-beta-D-mannosyl-diacetylchitobiosyl-L-asparagine (protein) + D-Glucose  (endoplasmic reticulum)
   Genes: MOGS

47. g2m8masn transport from endoplasmic reticulum to Golgi apparatus
   (alpha-D-Glucosyl)2-(alpha-D-mannosyl)8-beta-D-mannosyl-diacetylchitobiosyl-L-asparagine (protein) [endoplasmic reticulum] => (alpha-D-Glucosyl)2-(alpha-D-mannosyl)8-beta-D-mannosyl-diacetylchitobiosyl-L-asparagine (protein) [Golgi apparatus]

48. Endomannosidase (glc2man-producing), Golgi apparatus
   (alpha-D-Glucosyl)2-(alpha-D-mannosyl)8-beta-D-mannosyl-diacetylchitobiosyl-L-asparagine (protein) + H2O => (2)[glucose-1,3]-mannose oligosaccharide + (alpha-D-mannosyl)7-beta-D-mannosyl-diacetylchitobiosyl-L-asparagine, isoform A (protein)  (Golgi apparatus)

49. mannosyl-oligosaccharide glucosidase, endoplasmic reticulum
   (alpha-D-Glucosyl)2-(alpha-D-mannosyl)8-beta-D-mannosyl-diacetylchitobiosyl-L-asparagine (protein) + H2O => (alpha-D-Glucosyl)-(alpha-D-mannosyl)8-beta-D-mannosyl-diacetylchitobiosyl-L-asparagine (protein) + D-Glucose  (endoplasmic reticulum)

50. g1m8masn transport from endoplasmic reticulum to Golgi apparatus
   (alpha-D-Glucosyl)-(alpha-D-mannosyl)8-beta-D-mannosyl-diacetylchitobiosyl-L-asparagine (protein) [endoplasmic reticulum] => (alpha-D-Glucosyl)-(alpha-D-mannosyl)8-beta-D-mannosyl-diacetylchitobiosyl-L-asparagine (protein) [Golgi apparatus]

51. Endomannosidase (glc1man-producing), Golgi apparatus
   (alpha-D-Glucosyl)-(alpha-D-mannosyl)8-beta-D-mannosyl-diacetylchitobiosyl-L-asparagine (protein) + H2O => glucose-1,3-mannose oligosaccharide + (alpha-D-mannosyl)7-beta-D-mannosyl-diacetylchitobiosyl-L-asparagine, isoform A (protein)  (Golgi apparatus)

52. mannosidase I, endoplasmic reticulum (g1m7masnB-producing)
   (alpha-D-Glucosyl)-(alpha-D-mannosyl)8-beta-D-mannosyl-diacetylchitobiosyl-L-asparagine (protein) + H2O => glucosyl-(alpha-D-mannosyl)7-beta-D-mannosyl-diacetylchitobiosyl-L-asparagine, isoform B (protein) + D-Mannose  (endoplasmic reticulum)
   Genes: MAN1B1

53. g1m7masnC endoplasmic reticulum to Golgi transport
   glucosyl-(alpha-D-mannosyl)7-beta-D-mannosyl-diacetylchitobiosyl-L-asparagine, isoform B (protein) [endoplasmic reticulum] => glucosyl-(alpha-D-mannosyl)7-beta-D-mannosyl-diacetylchitobiosyl-L-asparagine, isoform B (protein) [Golgi apparatus]

54. Endomannosidase (m6masnB2-producing), Golgi apparatus
   glucosyl-(alpha-D-mannosyl)7-beta-D-mannosyl-diacetylchitobiosyl-L-asparagine, isoform B (protein) + H2O => glucose-1,3-mannose oligosaccharide + (alpha-D-mannosyl)6-beta-D-mannosyl-diacetylchitobiosyl-L-asparagine (protein)  (Golgi apparatus)

55. mannosyl-oligosaccharide 1,2-alpha-mannosidase, Golgi apparatus
   H2O + (alpha-D-mannosyl)6-beta-D-mannosyl-diacetylchitobiosyl-L-asparagine (protein) => (alpha-D-mannosyl)5-beta-D-mannosyl-diacetylchitobiosyl-L-asparagine (protein) + D-Mannose  (Golgi apparatus)
   Genes: MAN1A1 or MAN1C1 or MAN1A2

56. mannosyl-oligosaccharide 1,2-alpha-mannosidase, Golgi apparatus
   H2O + (alpha-D-mannosyl)5-beta-D-mannosyl-diacetylchitobiosyl-L-asparagine (protein) => (alpha-D-mannosyl)4-beta-D-mannosyl-diacetylchitobiosyl-L-asparagine (protein) + D-Mannose  (Golgi apparatus)
   Genes: MAN1A1 or MAN1A2 or MAN1C1

57. mannosyl-oligosaccharide 1,2-alpha-mannosidase, Golgi apparatus
   H2O + (alpha-D-mannosyl)6-beta-D-mannosyl-diacetylchitobiosyl-L-asparagine (protein) => (alpha-D-mannosyl)5-beta-D-mannosyl-diacetylchitobiosyl-L-asparagine (protein) + D-Mannose  (Golgi apparatus)
   Genes: MAN1A2 or MAN1C1 or MAN1A1

58. mannosyl-oligosaccharide 1,2-alpha-mannosidase, Golgi apparatus
   H2O + (alpha-D-mannosyl)5-beta-D-mannosyl-diacetylchitobiosyl-L-asparagine (protein) => (alpha-D-mannosyl)4-beta-D-mannosyl-diacetylchitobiosyl-L-asparagine (protein) + D-Mannose  (Golgi apparatus)
   Genes: MAN1A2 or MAN1C1 or MAN1A1

59. mannosidase II, endoplasmic reticulum (g1m6masnB1-producing)
   glucosyl-(alpha-D-mannosyl)7-beta-D-mannosyl-diacetylchitobiosyl-L-asparagine, isoform B (protein) + H2O => glucosyl-(alpha-D-mannosyl)6-beta-D-mannosyl-diacetylchitobiosyl-L-asparagine (protein) + D-Mannose  (endoplasmic reticulum)

60. g1m6masnB1 endoplasmic reticulum to Golgi transport
   glucosyl-(alpha-D-mannosyl)6-beta-D-mannosyl-diacetylchitobiosyl-L-asparagine (protein) [endoplasmic reticulum] => glucosyl-(alpha-D-mannosyl)6-beta-D-mannosyl-diacetylchitobiosyl-L-asparagine (protein) [Golgi apparatus]

61. Endomannosidase (m5masnB1-producing), Golgi apparatus
   glucosyl-(alpha-D-mannosyl)6-beta-D-mannosyl-diacetylchitobiosyl-L-asparagine (protein) + H2O => glucose-1,3-mannose oligosaccharide + (alpha-D-mannosyl)5-beta-D-mannosyl-diacetylchitobiosyl-L-asparagine (protein)  (Golgi apparatus)

62. mannosidase II, endoplasmic reticulum (g1m7masnC-producing)
   (alpha-D-Glucosyl)-(alpha-D-mannosyl)8-beta-D-mannosyl-diacetylchitobiosyl-L-asparagine (protein) + H2O => glucosyl-(alpha-D-mannosyl)7-beta-D-mannosyl-diacetylchitobiosyl-L-asparagine, isoform C (protein) + D-Mannose  (endoplasmic reticulum)

63. g1m7masnC endoplasmic reticulum to Golgi transport
   glucosyl-(alpha-D-mannosyl)7-beta-D-mannosyl-diacetylchitobiosyl-L-asparagine, isoform C (protein) [endoplasmic reticulum] => glucosyl-(alpha-D-mannosyl)7-beta-D-mannosyl-diacetylchitobiosyl-L-asparagine, isoform C (protein) [Golgi apparatus]

64. Endomannosidase (m6masnC-producing), Golgi apparatus
   glucosyl-(alpha-D-mannosyl)7-beta-D-mannosyl-diacetylchitobiosyl-L-asparagine, isoform C (protein) + H2O => glucose-1,3-mannose oligosaccharide + (alpha-D-mannosyl)6-beta-D-mannosyl-diacetylchitobiosyl-L-asparagine (protein)  (Golgi apparatus)

65. mannosidase I, endoplasmic reticulum (g1m6masnB1-producing)
   glucosyl-(alpha-D-mannosyl)7-beta-D-mannosyl-diacetylchitobiosyl-L-asparagine, isoform C (protein) + H2O => glucosyl-(alpha-D-mannosyl)6-beta-D-mannosyl-diacetylchitobiosyl-L-asparagine (protein) + D-Mannose  (endoplasmic reticulum)
   Genes: MAN1B1

66. mannosyl-oligosaccharide glucosidase, endoplasmic reticulum
   (alpha-D-Glucosyl)-(alpha-D-mannosyl)8-beta-D-mannosyl-diacetylchitobiosyl-L-asparagine (protein) + H2O => D-Glucose + (alpha-D-mannosyl)8-beta-D-mannosyl-diacetylchitobiosyl-L-asparagine (protein)  (endoplasmic reticulum)

67. m8masn transport from ER to Golgi apparatus
   (alpha-D-mannosyl)8-beta-D-mannosyl-diacetylchitobiosyl-L-asparagine (protein) [endoplasmic reticulum] => (alpha-D-mannosyl)8-beta-D-mannosyl-diacetylchitobiosyl-L-asparagine (protein) [Golgi apparatus]

68. mannosyl-oligosaccharide 1,2-alpha-mannosidase, Golgi apparatus
   H2O + (alpha-D-mannosyl)8-beta-D-mannosyl-diacetylchitobiosyl-L-asparagine (protein) => (alpha-D-mannosyl)7-beta-D-mannosyl-diacetylchitobiosyl-L-asparagine, isoform A (protein) + D-Mannose  (Golgi apparatus)
   Genes: MAN1A1 or MAN1A2 or MAN1C1

69. mannosyl-oligosaccharide 1,2-alpha-mannosidase, Golgi apparatus
   H2O + (alpha-D-mannosyl)8-beta-D-mannosyl-diacetylchitobiosyl-L-asparagine (protein) => (alpha-D-mannosyl)7-beta-D-mannosyl-diacetylchitobiosyl-L-asparagine, isoform C (protein) + D-Mannose  (Golgi apparatus)
   Genes: MAN1A1 or MAN1A2 or MAN1C1

70. mannosyl-oligosaccharide 1,2-alpha-mannosidase, Golgi apparatus
   H2O + (alpha-D-mannosyl)7-beta-D-mannosyl-diacetylchitobiosyl-L-asparagine, isoform C (protein) => (alpha-D-mannosyl)6-beta-D-mannosyl-diacetylchitobiosyl-L-asparagine (protein) + D-Mannose  (Golgi apparatus)
   Genes: MAN1A1 or MAN1A2 or MAN1C1

71. mannosyl-oligosaccharide 1,2-alpha-mannosidase, endoplasmic reticulum
   H2O + (alpha-D-mannosyl)8-beta-D-mannosyl-diacetylchitobiosyl-L-asparagine (protein) => (alpha-D-mannosyl)7-beta-D-mannosyl-diacetylchitobiosyl-L-asparagine, isoform B (protein) + D-Mannose  (endoplasmic reticulum)
   Genes: MAN1B1

72. m7masnB transport from endoplasmic reticulum to Golgi apparatus
   (alpha-D-mannosyl)7-beta-D-mannosyl-diacetylchitobiosyl-L-asparagine, isoform B (protein) [endoplasmic reticulum] => (alpha-D-mannosyl)7-beta-D-mannosyl-diacetylchitobiosyl-L-asparagine, isoform B (protein) [Golgi apparatus]

73. mannosyl-oligosaccharide 1,2-alpha-mannosidase, Golgi apparatus
   H2O + (alpha-D-mannosyl)7-beta-D-mannosyl-diacetylchitobiosyl-L-asparagine, isoform B (protein) => (alpha-D-mannosyl)6-beta-D-mannosyl-diacetylchitobiosyl-L-asparagine (protein) + D-Mannose  (Golgi apparatus)
   Genes: MAN1A1 or MAN1A2 or MAN1C1

74. mannosyl-oligosaccharide 1,2-alpha-mannosidase, Golgi apparatus
   H2O + (alpha-D-mannosyl)6-beta-D-mannosyl-diacetylchitobiosyl-L-asparagine (protein) => (alpha-D-mannosyl)5-beta-D-mannosyl-diacetylchitobiosyl-L-asparagine (protein) + D-Mannose  (Golgi apparatus)
   Genes: MAN1A1 or MAN1A2 or MAN1C1

75. mannosyl-oligosaccharide 1,2-alpha-mannosidase, Golgi apparatus
   H2O + (alpha-D-mannosyl)7-beta-D-mannosyl-diacetylchitobiosyl-L-asparagine, isoform B (protein) => (alpha-D-mannosyl)6-beta-D-mannosyl-diacetylchitobiosyl-L-asparagine (protein) + D-Mannose  (Golgi apparatus)
   Genes: MAN1A1 or MAN1A2 or MAN1C1

76. dolichyl-phosphate-mannose-glycolipid alpha-mannosyltransferase (liver)
   0.1 Dolichyl phosphate D-mannose, human liver homolog + 0.1 (alpha-D-Mannosyl)5-beta-D-mannosyl-diacetylchitobiosyldiphosphodolichol, human liver homolog => 0.1 Dolichol phosphate, human liver homolog + H+ + 0.1 (alpha-D-Mannosyl)6-beta-D-mannosyl-diacetylchitobiosyldiphosphodolichol, human liver homolog  (endoplasmic reticulum)

77. dolichyl-phosphate-mannose-glycolipid alpha-mannosyltransferase (liver)
   0.1 Dolichyl phosphate D-mannose, human liver homolog + 0.1 (alpha-D-Mannosyl)6-beta-D-mannosyl-diacetylchitobiosyldiphosphodolichol, human liver homolog => 0.1 Dolichol phosphate, human liver homolog + H+ + 0.1 (alpha-D-Mannosyl)7-beta-D-mannosyl-diacetylchitobiosyldiphosphodolichol, human liver homolog  (endoplasmic reticulum)
   Genes: ALG12

78. dolichyl-phosphate-mannose-glycolipid alpha-mannosyltransferase (liver)
   0.1 Dolichyl phosphate D-mannose, human liver homolog + 0.1 (alpha-D-Mannosyl)7-beta-D-mannosyl-diacetylchitobiosyldiphosphodolichol, human liver homolog => 0.1 Dolichol phosphate, human liver homolog + H+ + 0.1 (alpha-D-Mannosyl)8-beta-D-mannosyl-diacetylchitobiosyldiphosphodolichol, human liver homolog  (endoplasmic reticulum)

79. geranylgeranyltransferase (uterus)
   16.5 Isopentenyl diphosphate + trans,trans,cis-Geranylgeranyl diphosphate => 0.1 Dehydrodolichol diphosphate, human uterine homolog + 16.5 Diphosphate  (cytosol)

80. dehydrodolichol diphosphate phosphatase (uterus)
   0.1 Dehydrodolichol diphosphate, human uterine homolog + H2O => 0.1 Dehydrodolichol phosphate, human uterine homolog + H+ + Phosphate  (cytosol)

81. dehydrodolichol phosphate phosphatase (uterus)
   0.1 Dehydrodolichol phosphate, human uterine homolog + H2O => 0.1 Dehydrodolichol, human uterine homolog + Phosphate  (cytosol)

82. dehydrodolichol reductase (uterus)
   0.1 Dehydrodolichol, human uterine homolog + H+ + NADPH => 0.1 Dolichol, human uterine homolog + NADP+  (cytosol)

83. dolichol diffusion, human (uterus)
   0.1 Dolichol, human uterine homolog [endoplasmic reticulum] <=> 0.1 Dolichol, human uterine homolog [cytosol]

84. Dolichol kinase, human (uterus)
   CTP + 0.1 Dolichol, human uterine homolog => CDP + 0.1 Dolichol phosphate, human uterine homolog + H+  (cytosol)

85. Dolichyl-phosphate D-mannosyltransferase (uterus)
   0.1 Dolichol phosphate, human uterine homolog + GDP-D-mannose => 0.1 Dolichyl phosphate D-mannose, human uterine homolog + GDP  (cytosol)
   Genes: (DPM3 and DPM1 and DPM2) or (DPM3 and DPM1 and DPM2) or (DPM3 and DPM1 and DPM2) or (DPM3 and DPM1 and DPM2)

86. dolichol-phosphate mannose flippase (uterus)
   0.1 Dolichyl phosphate D-mannose, human uterine homolog [cytosol] => 0.1 Dolichyl phosphate D-mannose, human uterine homolog [endoplasmic reticulum]

87. dolichyl-phosphate-mannose-glycolipid alpha-mannosyltransferase (uterus)
   0.1 Dolichyl phosphate D-mannose, human uterine homolog + 0.1 (alpha-D-Mannosyl)4-beta-D-mannosyl-diacetylchitobiosyldiphosphodolichol, human uterine homolog => 0.1 Dolichol phosphate, human uterine homolog + H+ + 0.1 (alpha-D-Mannosyl)5-beta-D-mannosyl-diacetylchitobiosyldiphosphodolichol, human uterine homolog  (endoplasmic reticulum)
   Genes: ALG3 or ALG3 or ALG3 or ALG3

88. Dolichol-phosphate phosphohydrolase, human (uterus)
   0.1 Dolichol phosphate, human uterine homolog + H2O => 0.1 Dolichol, human uterine homolog + Phosphate  (endoplasmic reticulum)

89. dolichol phosphate flippase (uterus)
   0.1 Dolichol phosphate, human uterine homolog [endoplasmic reticulum] => 0.1 Dolichol phosphate, human uterine homolog [cytosol]

90. UDP-GlcNAc:dolichol-phosphate GlcNAc phosphotransferase (uterus)
   0.1 Dolichol phosphate, human uterine homolog + UDP-N-acetyl-D-glucosamine => 0.1 N-Acetyl-D-glucosaminyldiphosphodolichol, human uterine homolog + UMP  (cytosol)
   Genes: DPAGT1 or DPAGT1

91. UDP-GlcNAc:N-acetyl-D-glucosaminyl diphosphodolichol N-acetyl-D-glucosaminyltransferase (uterus)
   0.1 N-Acetyl-D-glucosaminyldiphosphodolichol, human uterine homolog + UDP-N-acetyl-D-glucosamine => 0.1 N,N'-Diacetylchitobiosyldiphosphodolichol, human uterine homolog + H+ + UDP  (cytosol)

92. GDPmannose:chitobiosyldiphosphodolichol beta-D-mannosyltransferase (uterus)
   0.1 N,N'-Diacetylchitobiosyldiphosphodolichol, human uterine homolog + GDP-D-mannose => GDP + H+ + 0.1 beta-D-Mannosyldiacetylchitobiosyldiphosphodolichol, human uterine homolog  (cytosol)
   Genes: ALG1

93. Glycolipid 1,3-alpha-D-mannosyltransferase (uterus)
   GDP-D-mannose + 0.1 beta-D-Mannosyldiacetylchitobiosyldiphosphodolichol, human uterine homolog => GDP + H+ + 0.1 alpha-D-mannosyl-beta-D-mannosyl-diacylchitobiosyldiphosphodolichol, human uterine homolog  (cytosol)
   Genes: ALG2 or ALG2

94. Glycolipid 1,6-alpha-D-mannosyltransferase (uterus)
   GDP-D-mannose + 0.1 alpha-D-mannosyl-beta-D-mannosyl-diacylchitobiosyldiphosphodolichol, human uterine homolog => GDP + H+ + 0.1 (alpha-D-mannosyl)2-beta-D-mannosyl-diacetylchitobiosyldiphosphodolichol, human uterine homolog  (cytosol)

95. Glycolipid 1,2-alpha-D-mannosyltransferase (uterus)
   GDP-D-mannose + 0.1 (alpha-D-mannosyl)2-beta-D-mannosyl-diacetylchitobiosyldiphosphodolichol, human uterine homolog => GDP + H+ + 0.1 (alpha-D-mannosyl)3-beta-D-mannosyl-diacetylchitodiphosphodolichol, human uterine homolog  (cytosol)

96. Glycolipid 1,2-alpha-D-mannosyltransferase (uterus)
   GDP-D-mannose + 0.1 (alpha-D-mannosyl)3-beta-D-mannosyl-diacetylchitodiphosphodolichol, human uterine homolog => GDP + H+ + 0.1 (alpha-D-Mannosyl)4-beta-D-mannosyl-diacetylchitobiosyldiphosphodolichol, human uterine homolog  (cytosol)

97. m4mpdol flippase
   (alpha-D-Mannosyl)4-beta-D-mannosyl-diacetylchitobiosyldiphosphodolichol, human uterine homolog [cytosol] => (alpha-D-Mannosyl)4-beta-D-mannosyl-diacetylchitobiosyldiphosphodolichol, human uterine homolog [endoplasmic reticulum]

98. UDPglucose:dolichyl-phosphate beta-D-glucosyltransferase (uterus)
   0.1 Dolichol phosphate, human uterine homolog + UDPglucose => 0.1 Dolichyl beta-D-glucosyl phosphate, human uterine homolog + UDP  (cytosol)
   Genes: ALG5

99. Dolichyl beta-D-glucosyl phosphate flippase (uterus)
   0.1 Dolichyl beta-D-glucosyl phosphate, human uterine homolog [cytosol] => 0.1 Dolichyl beta-D-glucosyl phosphate, human uterine homolog [endoplasmic reticulum]

100. Dolichyl-beta-D-glucosyl-phosphate dolichylphosphohydrolase (uterus)
   0.1 Dolichyl beta-D-glucosyl phosphate, human uterine homolog + H2O => 0.1 Dolichol phosphate, human uterine homolog + D-Glucose + H+  (endoplasmic reticulum)

101. dolichyl-phosphate-glucose-glycolipid alpha-glucosyltransferase (uterus)
   0.1 Dolichyl beta-D-glucosyl phosphate, human uterine homolog + 0.1 (alpha-D-Mannosyl)8-beta-D-mannosyl-diacetylchitobiosyldiphosphodolichol, human uterine homolog => 0.1 Dolichol phosphate, human uterine homolog + 0.1 alpha-D-Glucosyl-(alpha-D-mannosyl)8-beta-D-mannosyl-diacetylchitobiosyldiphosphodolichol, human uterine homolog + H+  (endoplasmic reticulum)
   Genes: ALG6

102. dolichyl-phosphate-glucose-glycolipid alpha-glucosyltransferase (uterus)
   0.1 Dolichyl beta-D-glucosyl phosphate, human uterine homolog + 0.1 alpha-D-Glucosyl-(alpha-D-mannosyl)8-beta-D-mannosyl-diacetylchitobiosyldiphosphodolichol, human uterine homolog => 0.1 Dolichol phosphate, human uterine homolog + 0.1 (alpha-D-Glucosyl)2-(alpha-D-mannosyl)8-beta-D-mannosyl-diacetylchitobiosyldiphosphodolichol, human uterine homolog + H+  (endoplasmic reticulum)
   Genes: ALG8 or ALG8 or ALG8

103. dolichyl-phosphate-glucose-glycolipid alpha-glucosyltransferase (uterus)
   0.1 Dolichyl beta-D-glucosyl phosphate, human uterine homolog + 0.1 (alpha-D-Glucosyl)2-(alpha-D-mannosyl)8-beta-D-mannosyl-diacetylchitobiosyldiphosphodolichol, human uterine homolog => 0.1 Dolichol phosphate, human uterine homolog + 0.1 (alpha-D-Glucosyl)3-(alpha-D-mannosyl)8-beta-D-mannosyl-diacetylchitobiosyldiphosphodolichol, human uterine homolog + H+  (endoplasmic reticulum)
   Genes: ALG10

104. Dolichyl-diphosphooligosaccharide:protein-L-asparagine oligopolysaccharidotransferase (uterus)
   protein-linked asparagine residue (N-glycosylation site) + 0.1 (alpha-D-Glucosyl)3-(alpha-D-mannosyl)8-beta-D-mannosyl-diacetylchitobiosyldiphosphodolichol, human uterine homolog => 0.1 Dolichol diphosphate, human uterine homolog + (alpha-D-Glucosyl)3-(alpha-D-mannosyl)8-beta-D-mannosyl-diacetylchitobiosyl-L-asparagine (protein) + H+  (endoplasmic reticulum)
   Genes: DAD1 and DDOST and RPN1 and RPN2

105. Dolichyl-diphosphate phosphohydrolase, human (uterus)
   0.1 Dolichol diphosphate, human uterine homolog + H2O => 0.1 Dolichol phosphate, human uterine homolog + H+ + Phosphate  (endoplasmic reticulum)
   Genes: DOLPP1

106. dolichyl-phosphate-mannose-glycolipid alpha-mannosyltransferase (uterus)
   0.1 Dolichyl phosphate D-mannose, human uterine homolog + 0.1 (alpha-D-Mannosyl)5-beta-D-mannosyl-diacetylchitobiosyldiphosphodolichol, human uterine homolog => 0.1 Dolichol phosphate, human uterine homolog + H+ + 0.1 (alpha-D-Mannosyl)6-beta-D-mannosyl-diacetylchitobiosyldiphosphodolichol, human uterine homolog  (endoplasmic reticulum)

107. dolichyl-phosphate-mannose-glycolipid alpha-mannosyltransferase (uterus)
   0.1 Dolichyl phosphate D-mannose, human uterine homolog + 0.1 (alpha-D-Mannosyl)6-beta-D-mannosyl-diacetylchitobiosyldiphosphodolichol, human uterine homolog => 0.1 Dolichol phosphate, human uterine homolog + H+ + 0.1 (alpha-D-Mannosyl)7-beta-D-mannosyl-diacetylchitobiosyldiphosphodolichol, human uterine homolog  (endoplasmic reticulum)
   Genes: ALG12

108. dolichyl-phosphate-mannose-glycolipid alpha-mannosyltransferase (uterus)
   0.1 Dolichyl phosphate D-mannose, human uterine homolog + 0.1 (alpha-D-Mannosyl)7-beta-D-mannosyl-diacetylchitobiosyldiphosphodolichol, human uterine homolog => 0.1 Dolichol phosphate, human uterine homolog + H+ + 0.1 (alpha-D-Mannosyl)8-beta-D-mannosyl-diacetylchitobiosyldiphosphodolichol, human uterine homolog  (endoplasmic reticulum)

Subsystem: N-Glycan Biosynthesis